Organism: Bos taurus
Category: Metabolic
Propagated by homology from PW042982

## Summary
A triglyceride (TG, triacylglycerol, TAG, or triacylglyceride) is an ester derived from glycerol and three fatty acids. Triglycerides are the main constituents of body fat in humans and other animals, as well as vegetable fat. They are also present in the blood to enable the bidirectional transference of adipose fat and blood glucose from the liver, and are a major component of human skin oils. (Wikipedia) De novo biosynthesis of triglycerides is also known as the phosphatidic acid pathway, and it is mainly associated with the liver and adipose tissue. All membrane-localized enzymes are coloured dark green in the image. First, dihydroxyacetone phosphate (or glycerone phosphate) from glycolysis is used by the cytosolic enzyme glycerol-3-phosphate dehydrogenase [NAD(+)] to synthesize sn-glycerol 3-phosphate. Second, the mitochondrial outer membrane enzyme glycerol-3-phosphate acyltransferase esterifies an acyl-group to the sn-1 position of sn-glycerol 3-phosphate to form 1-acyl-sn-glycerol 3-phosphate (lysophosphatidic acid or LPA). The next three steps are localized to the endoplasmic reticulum membrane. The enzyme 1-acyl-sn-glycerol-3-phosphate acyltransferase converts LPA into phosphatidic acid (1,2-diacyl-sn-glycerol 3-phosphate) by esterifying an acyl-group to the sn-2 position of the glycerol backbone. Next, magnesium-dependent phosphatidate phosphatase catalyzes the conversion of phosphatidic acid into diacylglycerol. Last, the enzyme diacylglycerol O-acyltransferase synthesizes triacylglycerol from diacylglycerol and a fatty acyl-CoA.

## Reactions among these elements
1. Dihydroxyacetone phosphate + NADH => Glycerol 3-phosphate + NAD; catalyst: Glycerol-3-phosphate dehydrogenase [NAD(+)], cytoplasmic (GPD1)
2. Isodocosanoyl-CoA + Glycerol 3-phosphate => Coenzyme A + LysoPA(i-22:0/0:0); catalyst: Glycerol-3-phosphate acyltransferase (GNPAT)
3. LysoPA(i-22:0/0:0) + Anteisopentacosanoyl-CoA => Coenzyme A + PA(i-22:0/a-25:0); catalyst: 1-Acyl-sn-glycerol-3-phosphate acyltransferase
4. PA(i-22:0/a-25:0) + Water => DG(i-22:0/a-25:0/0:0) + Phosphate; catalyst: Phosphatidate phosphatase
5. DG(i-22:0/a-25:0/0:0) + Heptadecanoyl-CoA => TG(i-22:0/a-25:0/17:0) + Coenzyme A; catalyst: Diacylglycerol O-acyltransferase

## Proteins
Glycerol-3-phosphate dehydrogenase [NAD(+)], cytoplasmic (GPD1, Q5EA88)

## Metabolites
Anteisopentacosanoyl-CoA; Coenzyme A; DG(i-22:0/a-25:0/0:0); Dihydroxyacetone phosphate; Glycerol 3-phosphate; Heptadecanoyl-CoA; Hydrogen Ion; Isodocosanoyl-CoA; LysoPA(i-22:0/0:0); NAD; NADH; PA(i-22:0/a-25:0); Phosphate; TG(i-22:0/a-25:0/17:0); Water

Pathway: De Novo Triacylglycerol Biosynthesis TG(i-22:0/a-25:0/17:0) (PW167072)